acetylene degradation in an organism or community that the file does not name
Subsystem of output_orthofinder_from_ec042 (PaulineGHG/aucomana), a genome-scale metabolic model of an organism or community that the file does not name. It holds 4 reactions and 10 genes.

1. Acetate kinase
   ATP + acetate <-> ADP + acetyl phosphate  (cytosol)
   Genes: (EcHS_A3303) or (EcHS_A2446)

2. phosphate acetyltransferase
   phosphate + acetyl-CoA <-> acetyl phosphate + CoA  (cytosol)
   Genes: EcHS_A2447

3. aldehyde-alcohol dehydrogenase [includes: alcohol dehydrogenase; acetaldehyde dehydrogenase [acetylating]]
   ethanol + NAD+ <-> acetaldehyde + NADH + H+  (cytosol)
   Genes: (EcHS_A3794) or (EcHS_A1350) or (EcHS_A1563) or (EcHS_A2582) or (EcHS_A0421)

4. aldehyde-alcohol dehydrogenase [includes: alcohol dehydrogenase; acetaldehyde dehydrogenase [acetylating]]
   acetaldehyde + CoA + NAD+ <-> acetyl-CoA + NADH + H+  (cytosol)
   Genes: (EcHS_A1350) or (EcHS_A0415) or (EcHS_A2584)